Amino sugar and nucleotide sugar metabolism in Escherichia coli O55:H7 (strain CB9615 / EPEC)
Subsystem of Path2Models BMID000000141522, a genome-scale metabolic model of Escherichia coli O55:H7 (strain CB9615 / EPEC). It holds 48 reactions and 75 genes.
The model assigns no subsystems; reactions are grouped by the KEGG pathway of their KEGG reaction, so a group may be only a fragment of its pathway. Arrows are two-way because the pipeline did not curate directions.

1. GDP-L-fucose:NADP+ 4-oxidoreductase (3,5-epimerizing), EC 1.1.1.271
   H(+) + GDP-4-dehydro-6-deoxy-alpha-D-mannose(2-) + NADPH ⇌ GDP-beta-L-fucose(2-) + NADP(+)  (intracellular)
   Genes: G2583_2552 or G2583_2575

2. UDP-N-acetylmuramate:NADP+ oxidoreductase, EC 1.1.1.158
   H(+) + UDP-N-acetyl-3-O-(1-carboxylatovinyl)-alpha-D-glucosamine + NADPH ⇌ NADP(+) + UDP-N-acetyl-alpha-D-muramate  (intracellular)
   Genes: G2583_4787 or MetaCyc_GI1N_4788_MONOMER

3. CDP-4-dehydro-3,6-dideoxy-D-glucose:NADP+ 3-oxydoreductase, EC 1.17.1.1
   H(+) + CDP-4-dehydro-6-deoxy-D-glucose(2-) + NADPH ⇌ CDP-4-dehydro-3,6-dideoxy-D-glucose(2-) + H2O + NADP(+)  (intracellular)
   Genes: G2583_2551

4. CDP-4-dehydro-3,6-dideoxy-D-glucose:NAD+ 3-oxydoreductase, EC 1.17.1.1
   H(+) + NADH(2-) + CDP-4-dehydro-6-deoxy-D-glucose(2-) ⇌ CDP-4-dehydro-3,6-dideoxy-D-glucose(2-) + H2O + NAD(+)  (intracellular)
   Genes: G2583_2551

5. UDP-glucose:NAD+ 6-oxidoreductase, EC 1.1.1.22
   H2O + UDP-D-glucose(2-) + 2 NAD(+) ⇌ 3 H(+) + 2 NADH(2-) + UDP-alpha-D-glucuronate(3-)  (intracellular)
   Genes: G2583_2549 or MetaCyc_GI1N_2550_MONOMER

6. UDP-N-acetyl-D-mannosamine:NAD+ 1-oxidoreductase, EC 1.1.1.336
   H2O + 2 NAD(+) + UDP-N-acetyl-alpha-D-mannosamine ⇌ 3 H(+) + 2 NADH(2-) + UDP-N-acetyl-alpha-D-mannosaminouronate  (intracellular)
   Genes: G2583_4581

7. UDP-N-acetylmuramate:NADP+ oxidoreductase, EC 1.1.1.158
   H(+) + NADH(2-) + UDP-N-acetyl-3-O-(1-carboxylatovinyl)-alpha-D-glucosamine ⇌ UDP-N-acetyl-alpha-D-muramate + NAD(+)  (intracellular)
   Genes: G2583_4787

8. R07658, EC 1.1.1.305
   NAD(+) + UDP-alpha-D-glucuronate(3-) ⇌ NADH(2-) + CO(2) + UDP-beta-L-threo-pentopyranos-4-ulose(2-)  (intracellular)
   Genes: G2583_2795 or MetaCyc_GI1N_2796_MONOMER

9. R07659, EC 2.6.1.87
   UDP-4-amino-4-deoxy-beta-L-arabinose + 2-oxoglutarate ⇌ UDP-beta-L-threo-pentopyranos-4-ulose(2-) + L-glutamate  (intracellular)
   Genes: G2583_2793 or MetaCyc_GI1N_2794_MONOMER

10. L-glutamine:D-fructose-6-phosphate isomerase (deaminating), EC 2.6.1.16
   L-glutamine zwitterion + beta-D-fructofuranose 6-phosphate(2-) ⇌ 2-ammonio-2-deoxy-D-glucopyranose 6-phosphate(1-) + L-glutamate  (intracellular)
   Genes: G2583_4525 or G2583_0839 or G2583_1380 or MetaCyc_GI1N_4526_MONOMER

11. D-glucosamine-6-phosphate aminohydrolase (ketol isomerizing), EC 3.5.99.6
   H2O + 2-ammonio-2-deoxy-D-glucopyranose 6-phosphate(1-) ⇌ NH4(+) + beta-D-fructofuranose 6-phosphate(2-)  (intracellular)
   Genes: G2583_0839 or G2583_1380 or G2583_4525 or MetaCyc_GI1N_836_MONOMER

12. alpha-D-Glucose 6-phosphate ketol-isomerase, EC 5.3.1.9
   beta-D-fructofuranose 6-phosphate(2-) ⇌ alpha-D-glucose 6-phosphate(2-)  (intracellular)
   Genes: G2583_4850 or MetaCyc_GI1N_4851_MONOMER

13. Protein-N(pai)-phosphohistidine:sugar N(pai)-phosphotransferase, EC 2.7.1.69
   2 H(+) + alpha-D-glucose 6-phosphate(2-) + Protein histidine ⇌ D-glucopyranose + Protein N(pi)-phospho-L-histidine  (intracellular)
   Genes: G2583_1361 or G2583_2015 or G2583_2949

14. Protein-N(pai)-phosphohistidine:sugar N(pai)-phosphotransferase, EC 2.7.1.69
   2 H(+) + D-mannopyranose 6-phosphate(2-) + Protein histidine ⇌ D-mannopyranose + Protein N(pi)-phospho-L-histidine  (intracellular)
   Genes: G2583_2266 or G2583_2267 or G2583_2268

15. Protein-N(pai)-phosphohistidine:sugar N(pai)-phosphotransferase, EC 2.7.1.69
   2 H(+) + N-acetyl-beta-muramate 6-phosphate + Protein histidine ⇌ N-acetylmuramate + Protein N(pi)-phospho-L-histidine  (intracellular)
   Genes: G2583_2949 or G2583_2960

16. Protein-N(pai)-phosphohistidine:sugar N(pai)-phosphotransferase, EC 2.7.1.69
   2 H(+) + N-acetyl-D-glucosamine 6-phosphate + Protein histidine ⇌ N-acetyl-D-glucosamine + Protein N(pi)-phospho-L-histidine  (intracellular)
   Genes: G2583_0840

17. D-Mannitol:NAD+ 2-oxidoreductase, EC 2.7.1.59
   H(+) + N-acetyl-D-glucosamine 6-phosphate + ADP ⇌ N-acetyl-D-glucosamine + ATP  (intracellular)
   Genes: G2583_1379

18. chitobiose N-acetylglucosaminohydrolase, EC 3.2.1.52
   N,N'-diacetylchitobiose + H2O ⇌ 2 N-acetyl-D-glucosamine  (intracellular)
   Genes: G2583_1367 or MetaCyc_GI1N_1365_MONOMER

19. ATP:D-mannose 6-phosphotransferase, EC 2.7.1.1, 2.7.1.7
   H(+) + D-mannopyranose 6-phosphate(2-) + ADP ⇌ D-mannopyranose + ATP  (intracellular)
   Genes: G2583_2266 or G2583_2267 or G2583_2268

20. alpha-D-Glucose 1-phosphate 1,6-phosphomutase, EC 5.4.2.10, 5.4.2.2, 5.4.2.5, 5.4.2.6, 5.4.2.8
   alpha-D-glucose 6-phosphate(2-) ⇌ alpha-D-glucose 1-phosphate(2-)  (intracellular)
   Genes: G2583_0849 or MetaCyc_GI1N_846_MONOMER

21. UTP:alpha-D-glucose-1-phosphate uridylyltransferase, EC 2.7.7.9
   H(+) + diphosphate(3-) + UDP-D-glucose(2-) ⇌ H(+) + UTP (3-) + alpha-D-glucose 1-phosphate(2-)  (intracellular)
   Genes: G2583_1510 or G2583_2564 or MetaCyc_GI1N_1505_MONOMER or MetaCyc_GI1N_2565_MONOMER

22. UDP-glucose:alpha-D-galactose-1-phosphate uridylyltransferase, EC 2.7.7.12
   alpha-D-galactose 1-phosphate(2-) + UDP-D-glucose(2-) ⇌ alpha-D-glucose 1-phosphate(2-) + UDP-alpha-D-galactose  (intracellular)
   Genes: G2583_0924 or MetaCyc_GI1N_922_MONOMER

23. ATP:alpha-D-glucose-1-phosphate adenylyltransferase, EC 2.7.7.27
   H(+) + ATP + alpha-D-glucose 1-phosphate(2-) ⇌ diphosphate(3-) + ADP-D-glucose  (intracellular)
   Genes: G2583_4131 or MetaCyc_GI1N_4133_MONOMER

24. GTP:alpha-D-mannose-1-phosphate guanylyltransferase, EC 2.7.7.13
   H(+) + GTP + alpha-D-mannose 1-phosphate(2-) ⇌ diphosphate(3-) + GDP-alpha-D-mannose  (intracellular)
   Genes: G2583_2560 or G2583_2572 or MetaCyc_GI1N_2573_MONOMER

25. GDP-mannose 4,6-hydro-lyase (GDP-4-dehydro-6-deoxy-D-mannose-forming), EC 4.2.1.47
   H2O + GDP-4-dehydro-6-deoxy-alpha-D-mannose(2-) ⇌ GDP-alpha-D-mannose  (intracellular)
   Genes: G2583_2576 or MetaCyc_GI1N_2577_MONOMER

26. GDP:D-mannose-1-phosphate guanylyltransferase, EC 2.7.7.22
   H(+) + GDP-alpha-D-mannose + phosphate ⇌ H(+) + GDP(2-) + alpha-D-mannose 1-phosphate(2-)  (intracellular)
   Genes: G2583_2560 or G2583_2572

27. D-mannose 6-phosphate 1,6-phosphomutase, EC 5.4.2.8
   alpha-D-mannose 1-phosphate(2-) ⇌ D-mannopyranose 6-phosphate(2-)  (intracellular)
   Genes: G2583_2559 or G2583_2571 or MetaCyc_GI1N_2560_MONOMER or MetaCyc_GI1N_2572_MONOMER

28. D-mannose-6-phosphate aldose-ketose-isomerase, EC 5.3.1.8
   beta-D-fructofuranose 6-phosphate(2-) ⇌ D-mannopyranose 6-phosphate(2-)  (intracellular)
   Genes: G2583_2007 or MetaCyc_GI1N_2006_MONOMER

29. UTP:N-acetyl-alpha-D-glucosamine-1-phosphate uridylyltransferase, EC 2.7.7.23
   H(+) + diphosphate(3-) + UDP-N-acetyl-alpha-D-glucosamine(2-) ⇌ H(+) + UTP (3-) + N-acetyl-alpha-D-glucosamine 1-phosphate(2-)  (intracellular)
   Genes: G2583_4526 or MetaCyc_GI1N_4527_MONOMER

30. Acetyl-CoA:D-glucosamine-1-phosphate N-acetyltransferase, EC 2.3.1.157
   H(+) + CoA + N-acetyl-alpha-D-glucosamine 1-phosphate(2-) ⇌ acetyl-CoA(4-) + alpha-D-glucosamine 1-phosphate(1-)  (intracellular)
   Genes: G2583_4526 or MetaCyc_GI1N_4527_MONOMER

31. acetyl-CoA:D-glucosamine-6-phosphate N-acetyltransferase, EC 2.3.1.4
   H(+) + CoA + N-acetyl-D-glucosamine 6-phosphate ⇌ acetyl-CoA(4-) + 2-ammonio-2-deoxy-D-glucopyranose 6-phosphate(1-)  (intracellular)
   Genes: G2583_0838

32. N-Acetyl-D-glucosamine-6-phosphate amidohydrolase, EC 3.5.1.25
   H2O + N-acetyl-D-glucosamine 6-phosphate ⇌ acetate + 2-ammonio-2-deoxy-D-glucopyranose 6-phosphate(1-)  (intracellular)
   Genes: G2583_0838 or MetaCyc_GI1N_835_MONOMER

33. D-Glucosamine 1-phosphate 1,6-phosphomutase, EC 5.4.2.10, 5.4.2.2
   alpha-D-glucosamine 1-phosphate(1-) ⇌ 2-ammonio-2-deoxy-D-glucopyranose 6-phosphate(1-)  (intracellular)
   Genes: G2583_3901 or MetaCyc_GI1N_3903_MONOMER

34. UTP:alpha-D-galactose-1-phosphate uridylyltransferase, EC 2.7.7.10
   H(+) + diphosphate(3-) + UDP-alpha-D-galactose ⇌ H(+) + UTP (3-) + alpha-D-galactose 1-phosphate(2-)  (intracellular)
   Genes: G2583_0924 or MetaCyc_GI1N_922_MONOMER or MetaCyc_GI1N_2565_MONOMER

35. ATP:D-galactose 1-phosphotransferase, EC 2.7.1.6
   H(+) + alpha-D-galactose 1-phosphate(2-) + ADP ⇌ ATP + D-galactopyranose  (intracellular)
   Genes: G2583_0923

36. UDP-glucose 4-epimerase, EC 5.1.3.2
   UDP-D-glucose(2-) ⇌ UDP-alpha-D-galactose  (intracellular)
   Genes: G2583_0925 or MetaCyc_GI1N_923_MONOMER

37. ATP:alpha-D-glucose 6-phosphotransferase, EC 2.7.1.1, 2.7.1.2
   H(+) + alpha-D-glucose 6-phosphate(2-) + ADP ⇌ ATP + alpha-D-glucose  (intracellular)
   Genes: G2583_2921

38. Polyphosphate:D-glucose 6-phosphotransferase, EC 2.7.1.63
   an oligophosphate + alpha-D-glucose ⇌ an oligophosphate + alpha-D-glucose 6-phosphate(2-)  (intracellular)
   Genes: G2583_2921

39. ATP:D-fructose 6-phosphotransferase, EC 2.7.1.1, 2.7.1.4
   H(+) + ADP + beta-D-fructofuranose 6-phosphate(2-) ⇌ beta-D-fructofuranose + ATP  (intracellular)
   Genes: G2583_0503 or G2583_2895 or MetaCyc_GI1N_2896_MONOMER

40. UDP-N-acetyl-D-glucosamine 2-epimerase, EC 3.2.1.-, 3.2.1.183, 5.1.3.14
   H2O + UDP-N-acetyl-alpha-D-glucosamine(2-) ⇌ H(+) + UDP + N-acetyl-alpha-D-mannosamine  (intracellular)
   Genes: G2583_4580 or MetaCyc_GI1N_4581_MONOMER

41. ATP:N-acyl-D-mannosamine 6-phosphotransferase, EC 2.7.1.59, 2.7.1.60
   H(+) + N-acetyl-D-mannosamine-6-phosphate + ADP ⇌ ATP + N-acetyl-alpha-D-mannosamine  (intracellular)
   Genes: G2583_3942

42. D-Mannitol:NAD+ 2-oxidoreductase, EC 4.1.3.3
   pyruvate + N-acetyl-alpha-D-mannosamine ⇌ N-acetylneuraminate  (intracellular)
   Genes: G2583_3945

43. R07660, EC 2.1.2.13
   H(+) + UDP-4-deoxy-4-formamido-beta-L-arabinose + (6S)-5,6,7,8-tetrahydrofolate ⇌ UDP-4-amino-4-deoxy-beta-L-arabinose + 10-formyltetrahydrofolate(2-)  (intracellular)
   Genes: G2583_2795 or MetaCyc_GI1N_2796_MONOMER

44. UDP-4-deoxy-4-formamido-L-arabinose:undecaprenyl-phosphate 4-deoxy-4-formamido-L-arabinosyltransferase, EC 2.4.2.-, 2.7.8.30, 2.7.8.-
   UDP-4-deoxy-4-formamido-beta-L-arabinose + ditrans,octacis-undecaprenyl phosphate ⇌ 4-deoxy-4-formamido-alpha-L-arabinopyranosyl di-trans,octa-cis-undecaprenyl phosphate + UDP  (intracellular)
   Genes: G2583_2794

45. UDP-N-acetyl-D-glucosamine 2-epimerase, EC 5.1.3.14
   UDP-N-acetyl-alpha-D-glucosamine(2-) ⇌ UDP-N-acetyl-alpha-D-mannosamine  (intracellular)
   Genes: G2583_4580 or MetaCyc_GI1N_4581_MONOMER

46. Phosphoenolpyruvate:UDP-N-acetyl-D-glucosamine 1-carboxyvinyl-transferase, EC 2.5.1.7
   UDP-N-acetyl-alpha-D-glucosamine(2-) + phosphoenolpyruvate ⇌ UDP-N-acetyl-3-O-(1-carboxylatovinyl)-alpha-D-glucosamine + phosphate  (intracellular)
   Genes: G2583_3914 or MetaCyc_GI1N_3916_MONOMER

47. N-Acetyl-D-glucosamine 6-phosphate 2-epimerase, EC 5.1.3.9
   N-acetyl-D-glucosamine 6-phosphate ⇌ N-acetyl-D-mannosamine-6-phosphate  (intracellular)
   Genes: G2583_3943 or MetaCyc_GI1N_3945_MONOMER

48. N-acetylmuramate 6-phosphate hydro-lyase (N-acetyl-D-glucosamine 6-phosphate forming), EC 4.2.1.126
   (R)-lactate + N-acetyl-D-glucosamine 6-phosphate ⇌ N-acetyl-beta-muramate 6-phosphate + H2O  (intracellular)
   Genes: G2583_2959 or MetaCyc_GI1N_2960_MONOMER